One subsystem of 2702.446 (emmamglass/bacterialvaginosis_interactions), a genome-scale metabolic model of Gardnerella vaginalis: 11 reactions and 7 genes.
The model file names no subsystems; reactions are grouped by the subsystem or pathway that their identifiers have in BiGG, VMH, KEGG or MetaCyc, so a group may be only a fragment of its pathway.
The model names genes by KEGG entries, such as roa:Pd630_LPD03332. These are probably homologs, not this organism's own genes.

1. Aminodeoxychorismate Synthase, EC 2.6.1.85
   Chorismate + L-Glutamine ⇌ ADC + L-Glutamate  (cytosol)
   Genes: roa:Pd630_LPD03332

2. 7,8-dihydrofolate synthetase, EC 6.3.2.12, 6.3.2.17
   ATP + L-Glutamate + Dihydropteroate → ADP + Phosphate + H+ + Dihydrofolate  (cytosol)
   Genes: gva:HMPREF0424_0464

3. Molybdenum Cofactor Biosynthesis Protein 1, EC 4.1.99.18
   H2O + GTP → 8-amino-2,12,12-trihydroxy-4,4a,5a,6,9,10,11,11a,12,12a-decahydro-[1,3,2]dioxaphosphinino[4',5':5,6]pyrano[3,2-g]pteridine 2-oxide + PPi + H+  (cytosol)
   Genes: mtuh:I917_06110

4. Gtp 8,9-Hydrolase, EC 3.5.4.16
   H2O + GTP → Formamidopyrimidine nucleoside triphosphate + H+  (cytosol)
   Genes: fmo:C4N19_01830

5. Formamidopyrimidine Nucleoside Triphosphate Amidohydrolase, EC 3.5.4.16
   H2O + Formamidopyrimidine nucleoside triphosphate ⇌ 2,5-Diaminopyrimidine nucleoside triphosphate + Formate + H+  (cytosol)
   Genes: fmo:C4N19_01830

6. 2,5-Diaminopyrimidine Nucleoside Triphosphate Mutase, EC 3.5.4.16
   2,5-Diaminopyrimidine nucleoside triphosphate ⇌ 2,5-Diamino-6-(5'-triphosphoryl-3',4'-trihydroxy-2'-oxopentyl)- amino-4-oxopyrimidine  (cytosol)
   Genes: fmo:C4N19_01830

7. 2-Amino-4-Hydroxy-6-(Erythro-1,2,3-Trihydroxypropyl) Dihydropteridine Triphosphate Hydrolase, EC 3.5.4.16
   2,5-Diamino-6-(5'-triphosphoryl-3',4'-trihydroxy-2'-oxopentyl)- amino-4-oxopyrimidine → 7,8-Dihydroneopterin 3'-triphosphate + H2O  (cytosol)
   Genes: fmo:C4N19_01830

8. Dihydroneopterin Aldolase, EC 4.1.2.25
   Dihydroneopterin ⇌ Glycolaldehyde + 6-hydroxymethyl dihydropterin  (cytosol)
   Genes: gvg:HMPREF0421_20443

9. 2-Amino-4-hydroxy-6-hydroxymethyl-7,8-dihydropteridine:4-, EC 2.5.1.15
   6-hydroxymethyl dihydropterin + ABEE ⇌ H2O + Dihydropteroate  (cytosol)
   Genes: gva:HMPREF0424_0665

10. 2-amino-4-hydroxy-6-hydroxymethyldihydropteridine diphosphokinase, EC 2.7.6.3
   ATP + 6-hydroxymethyl dihydropterin ⇌ AMP + 2 H+ + 2-Amino-4-hydroxy-6-hydroxymethyl-7-8-dihydropteridinediphosphate  (cytosol)
   Genes: gva:HMPREF0424_0664 or gvg:HMPREF0421_20443

11. (2-amino-4-hydroxy-7,8-dihydropteridin-6-yl)methyl-diphosphate:4-aminobenzoate 2-amino-4-hydroxydihydropteridine-6-methenyltransferase, EC 2.5.1.15
   ABEE + 2-Amino-4-hydroxy-6-hydroxymethyl-7-8-dihydropteridinediphosphate → Dihydropteroate + PPi  (cytosol)
   Genes: gva:HMPREF0424_0665

Genes: roa:Pd630_LPD03332, gva:HMPREF0424_0665, mtuh:I917_06110, fmo:C4N19_01830, gva:HMPREF0424_0464, gva:HMPREF0424_0664, gvg:HMPREF0421_20443

Subsystem: Folate biosynthesis